One subsystem of Lactobacillus rhamnosus strain 988_LRHA (Tjmoutinho/Lactobacillus), a genome-scale metabolic model of Lacticaseibacillus rhamnosus: 3 reactions and 2 genes.
The model file names no subsystems; reactions are grouped by the subsystem or pathway that their identifiers have in BiGG, VMH, KEGG or MetaCyc, so a group may be only a fragment of its pathway.

reaction | equation | compartment | EC | gene rule | PMID
(S)-malate hydro-lyase (fumarate-forming) | L-Malate <-> H2O + Fumarate | cytosol | 4.2.1.2 | 47715__SBML_DOTtSBML_DOT__peg_._2115 | -
3-Carboxy-1-hydroxypropyl-ThPP:lipoamde | Lipoamide + 3-Carboxy-1-hydroxypropyl-ThPP <-> TPP + S-Succinyldihydrolipoamide | cytosol | 1.2.4.2 | 47715__SBML_DOTtSBML_DOT__peg_._1807 | -
2-Oxoglutarate:Thiamin diphosphate 2-oxidoreductase(decarboxylating | 2-Oxoglutarate + TPP + H+ -> CO2 + 3-Carboxy-1-hydroxypropyl-ThPP | cytosol | 1.2.4.2 | 47715__SBML_DOTtSBML_DOT__peg_._1807 | -

Subsystem: Citrate cycle (TCA cycle)